Terpenoid backbone biosynthesis in an organism or community that the file does not name
Subsystem of SRR9220393.asm1 (Gibbons-Lab/2021_microbiome_course_data), a genome-scale metabolic model of an organism or community that the file does not name. It holds 6 reactions and 4 genes.
The model file names no subsystems; reactions are grouped by the subsystem or pathway that their identifiers have in BiGG, VMH, KEGG or MetaCyc, so a group may be only a fragment of its pathway.

- 2-C-methyl-D-erythritol 2,4-cyclodiphosphate + Reduced ferredoxin + H+ ⇌ Oxidized ferredoxin + 1-hydroxy-2-methyl-2-(E)-butenyl 4-diphosphate + H2O in the cytosol. MECDPDH4E, encoded by k141_124_62.
- 1-hydroxy-2-methyl-2-(E)-butenyl 4-diphosphate + H+ + NADPH → Dimethylallyl diphosphate + H2O + NADP+ in the cytosol. 1-hydroxy-2-methyl-2-(E)-butenyl 4-diphosphate reductase (dmpp) (EC 1.17.1.2), encoded by k141_259_82. MetaNetX MNXR97525.
- 1-hydroxy-2-methyl-2-(E)-butenyl 4-diphosphate + H+ + NADPH → H2O + Isopentenyl diphosphate + NADP+ in the cytosol. 1-hydroxy-2-methyl-2-(E)-butenyl 4-diphosphate reductase (ipdp) (EC 1.17.1.2), encoded by k141_259_82. MetaNetX MNXR100810.
- Geranylgeranyl diphosphate + Isopentenyl diphosphate → All trans Pentaprenyl diphosphate + Diphosphate in the cytosol. Geranylgeranyltranstransferase (EC 2.5.1.81), encoded by k141_220_26 or k141_68_36. Rhea 25694, 25695; KEGG R07475; MetaNetX MNXR100137.
- Isopentenyl diphosphate + All trans Pentaprenyl diphosphate → All trans Hexaprenyl diphosphate + Diphosphate in the cytosol. Trans pentaprenyltranstransferase (EC 2.5.1.-), encoded by k141_68_36. Rhea 22632, 22633; KEGG R05613; MetaNetX MNXR103150.
- 2-C-methyl-D-erythritol 2,4-cyclodiphosphate + NADPH → 1-hydroxy-2-methyl-2-(E)-butenyl 4-diphosphate + H2O + NADP+ in the cytosol. 2C-methyl-D-erythritol 2,4 cyclodiphosphate dehydratase, encoded by k141_124_62. MetaNetX MNXR101451.

Genes: k141_259_82, k141_220_26, k141_68_36, k141_124_62